One subsystem of output_orthofinder_from_HS (PaulineGHG/aucomana), a genome-scale metabolic model of an organism or community that the file does not name: 3 reactions and 3 genes.

1. nicotinate-nucleotide--dimethylbenzimidazole phosphoribosyltransferase
   β-nicotinate D-ribonucleotide + 5-hydroxybenzimidazole => 5-hydroxybenzimidazole ribotide phosphate + nicotinate + H+  (cytosol)
   Genes: ECIAI1_2072

2. cobalamin 5'-phosphate synthase
   adenosylcobinamide-GDP + 5-hydroxybenzimidazole ribotide phosphate => Coα-[α-(5-hydroxybenzimidazolyl)]-Coβ-adenosylcobamide 5'-phosphate + GMP + H+  (cytosol)
   Genes: ECIAI1_2073

3. alpha-ribazole phosphatase
   Coα-[α-(5-hydroxybenzimidazolyl)]-Coβ-adenosylcobamide 5'-phosphate + H2O => Coα-[α-(5-hydroxybenzimidazolyl)]-Coβ-adenosylcobamide + phosphate  (cytosol)
   Genes: ECIAI1_0622

Subsystem: 5-hydroxybenzimidazolyl adenosylcobamide biosynthesis from adenosylcobinamide-GDP